Model Exported from COBRA Toolbox (emilpaulitz/PCM): MetaCyc:L-arginine degradation VI (arginase 2 pathway)
Organism: an organism or community that the file does not name
4 reactions.

- alpha-Ketoglutarate, 2-Oxoglutarate + L-Ornithine + H+, proton => Glutamate + L-glutamic in the chloroplast. L-ornithine:2-oxo-acid aminotransferase, no gene assigned. Evidence and GPR from Uniprot or BRENDA
- Glutamate + L-glutamic => alpha-Ketoglutarate, 2-Oxoglutarate + L-Ornithine + H+, proton in the chloroplast. L-ornithine:2-oxo-acid aminotransferase (reversible), no gene assigned. Evidence and GPR from Uniprot or BRENDA
- H2O, water + H+, proton + (S)-1-pyrroline-5-carboxylate => L-glutamic in the chloroplast. (spontaneous) (reversible), no gene assigned.
- L-glutamic => H2O, water + H+, proton + (S)-1-pyrroline-5-carboxylate in the chloroplast. (spontaneous), no gene assigned.